OCT_reduced_model_CF_WT_P2_Bio141 (LewisLabUCSD/iCHO3K): INTRACELLULAR DEMAND
Organism: an organism or community that the file does not name
1 reaction.

Boundary reactions, Golgi apparatus, leaves the system: IgG.